A KEGG organism pathway
Organism: Pseudomonas fluorescens UK4 (Prokaryotes > Bacteria > other Gammaproteobacteria > Pseudomonas)
The steps and any description are KEGG's general ones. This genome's genes are matched to them by orthology.

Genes
  secY (HZ99_14335): preprotein translocase subunit SecY [K03076]
  HZ99_14500: preprotein translocase subunit SecE [K03073]
  HZ99_22230: preprotein translocase subunit SecG [K03075]
  secD (HZ99_23500): preprotein translocase subunit SecD [K03072]
  HZ99_23505: preprotein translocase subunit SecF [K03074]
  HZ99_23495: preprotein translocase subunit YajC [K03210]
  HZ99_17830: membrane protein insertase [K03217]
  secA (HZ99_10710): preprotein translocase subunit SecA [K03070; EC 7.4.2.8]
  HZ99_19790: preprotein translocase subunit SecB [K03071]
  HZ99_23825: RNA-binding protein [K03106; EC 3.6.5.4]
  HZ99_16000: cell division protein FtsY [K03110]
  HZ99_04820: preprotein translocase subunit TatA [K03116]
  tatA (HZ99_20005): preprotein translocase subunit SecA [K03116]
  tatB (HZ99_20000): preprotein translocase [K03117]
  HZ99_04830: twin-arginine protein translocation system subunit TatC [K03118]
  HZ99_19995: twin-arginine protein translocation system subunit TatC [K03118]
  HZ99_11715: signal peptidase [K03100; EC 3.4.21.89]
  HZ99_12950: peptidase A8 [K03101; EC 3.4.23.36]
  HZ99_21915: peptidase [K03101; EC 3.4.23.36]

Name of this pathway: Protein export - Pseudomonas fluorescens UK4
KEGG pathway pfn03060
Class: Genetic Information Processing > Folding, sorting and degradation

The protein export is the active transport of proteins from the cytoplasm to the exterior of the cell, or to the periplasmic compartment in Gram-negative bacteria. The sec dependent pathway is the general protein export system that transports newly synthesized proteins into or across the cell membrane. The translocation channel is formed from a conserved trimeric membrane protein complex, called the Sec61/SecY complex. The twin-arginine translocation (Tat) pathway is another protein transport system that transports folded proteins in bacteria, archaea, and chloroplasts. Many Tat systems comprise three functionally different membrane proteins, TatA, TatB, and TatC, but TatA and TatE seem to have overlapping functions, with TatA having by far the more important role.
